Limosilactobacillus_ingluviei_MAG_01_testmultiplegenomes (TheMEMOLab/SalmonMicrobialGenomeAtlas_SMGA): Transport, extracellular
Organism: Limosilactobacillus ingluviei
83 reactions and 40 genes.

1. 1,2 diacylglycerol transport (extracellular to cytoplasm, n-C18:0)
   1,2-Diacyl-sn-glycerol (dioctadecanoyl, n-C18:0) [extracellular space] => 1,2-Diacyl-sn-glycerol (dioctadecanoyl, n-C18:0) [cytosol]

2. 2-Demethylmenaquinone 8 uptake via ABC transporter
   2-Demethylmenaquinone 8 [extracellular space] + ATP [cytosol] + H2O [cytosol] => 2-Demethylmenaquinone 8 [cytosol] + ADP [cytosol] + H+ [cytosol] + phosphate [cytosol]

3. Acetaldehyde Reversible Transport
   Acetaldehyde [extracellular space] <=> Acetaldehyde [cytosol]

4. N-Acetyl-D-glucosamine transport via PEP:Pyr PTS
   N-acetyl-D-glucosamine [extracellular space] + Phosphoenolpyruvate [cytosol] => N-acetyl-D-glucosamine 6-phosphate(2-) [cytosol] + Pyruvate [cytosol]
   Genes: Limosilactobacillus_ingluviei_MAG_01__testmultiplegenomes.RAST.CDS.521

5. acetate transporter
   Acetate [extracellular space] <=> Acetate [cytosol]

6. D-arabinose reversible transport
   D-Arabinose [extracellular space] <=> D-Arabinose [cytosol]

7. arbutin transport via PEP:Pyr PTS
   Arbutin [extracellular space] + Phosphoenolpyruvate [cytosol] => Arbutin 6-phosphate [cytosol] + Pyruvate [cytosol]
   Genes: Limosilactobacillus_ingluviei_MAG_01__testmultiplegenomes.RAST.CDS.521

8. L arginine transport in via proton symport
   L-arginine [extracellular space] + H+ [extracellular space] => L-arginine [cytosol] + H+ [cytosol]

9. Y+Lat2 Utilized Transport
   L-arginine [extracellular space] + Ornithine [cytosol] <=> L-arginine [cytosol] + Ornithine [extracellular space]
   Genes: Limosilactobacillus_ingluviei_MAG_01__testmultiplegenomes.RAST.CDS.238 or Limosilactobacillus_ingluviei_MAG_01__testmultiplegenomes.RAST.CDS.1127 or Limosilactobacillus_ingluviei_MAG_01__testmultiplegenomes.RAST.CDS.490

10. L-aspartate reversible transport via proton symport
   L-aspartate [extracellular space] + H+ [extracellular space] <=> L-aspartate [cytosol] + H+ [cytosol]

11. Biotin Reversible Transport via Proton Symport
   Biotin [extracellular space] + H+ [extracellular space] <=> Biotin [cytosol] + H+ [cytosol]

12. Benzamide transport via proton symport
   Benzamide [extracellular space] + H+ [extracellular space] <=> Benzamide [cytosol] + H+ [cytosol]

13. beta-glucuronidase reaction product export Benzoate
   benzoate [cytosol] => benzoate [extracellular space]

14. Calcium transport via proton antiport, irreversible
   calcium(2+) [extracellular space] + H+ [cytosol] => calcium(2+) [cytosol] + H+ [extracellular space]

15. cadmium transport out via ABC system, EC 3.6.3.3, 3.6.3.46
   ATP [cytosol] + Cadmium [cytosol] + H2O [cytosol] => ADP [cytosol] + Cadmium [extracellular space] + H+ [cytosol] + phosphate [cytosol]
   Genes: Limosilactobacillus_ingluviei_MAG_01__testmultiplegenomes.RAST.CDS.999 or Limosilactobacillus_ingluviei_MAG_01__testmultiplegenomes.RAST.CDS.1117 or Limosilactobacillus_ingluviei_MAG_01__testmultiplegenomes.RAST.CDS.969

16. Chloride/proton antiport
   2 Chloride [extracellular space] + H+ [cytosol] <=> 2 Chloride [cytosol] + H+ [extracellular space]
   Genes: Limosilactobacillus_ingluviei_MAG_01__testmultiplegenomes.RAST.CDS.256

17. Chloride uptake extracellular irreversible
   Chloride [extracellular space] => Chloride [cytosol]
   Genes: Limosilactobacillus_ingluviei_MAG_01__testmultiplegenomes.RAST.CDS.147 or Limosilactobacillus_ingluviei_MAG_01__testmultiplegenomes.RAST.CDS.147

18. CO2 Transporter via Diffusion
   CO2 [extracellular space] <=> CO2 [cytosol]

19. cobalt transport out via proton antiporter
   Co2+ [extracellular space] + H+ [cytosol] <=> Co2+ [cytosol] + H+ [extracellular space]

20. L-cysteine reversible transport via proton symport
   L-cysteine [extracellular space] + H+ [extracellular space] <=> L-cysteine [cytosol] + H+ [cytosol]

21. deoxyadenosine transport in via proton symport reversible
   2-deoxyadenosine [extracellular space] + H+ [extracellular space] <=> 2-deoxyadenosine [cytosol] + H+ [cytosol]

22. D-Alanine Transport via Proton Symport
   D-alanine [extracellular space] + H+ [extracellular space] <=> D-alanine [cytosol] + H+ [cytosol]
   Genes: Limosilactobacillus_ingluviei_MAG_01__testmultiplegenomes.RAST.CDS.754 or Limosilactobacillus_ingluviei_MAG_01__testmultiplegenomes.RAST.CDS.754

23. Fatty acid (dodecanoate) transport via facilitated irreversible diffusion
   laurate [extracellular space] <=> laurate [cytosol]

24. d_Serine transport via proton symport
   H+ [extracellular space] + D-serine [extracellular space] <=> H+ [cytosol] + D-serine [cytosol]
   Genes: Limosilactobacillus_ingluviei_MAG_01__testmultiplegenomes.RAST.CDS.754

25. D-Lactate Transport via Proton Symport
   H+ [extracellular space] + D-lactate [extracellular space] <=> H+ [cytosol] + D-lactate [cytosol]

26. ethanol reversible transport via proton symport
   Ethanol [extracellular space] + H+ [extracellular space] <=> Ethanol [cytosol] + H+ [cytosol]

27. Transport of Iron (Fe2+)
   Fe2+ [extracellular space] => Fe2+ [cytosol]
   Genes: Limosilactobacillus_ingluviei_MAG_01__testmultiplegenomes.RAST.CDS.1072 or Limosilactobacillus_ingluviei_MAG_01__testmultiplegenomes.RAST.CDS.324

28. iron (III) transport via ABC system, EC 3.6.3.30
   ATP [cytosol] + Fe3+ [extracellular space] + H2O [cytosol] => ADP [cytosol] + Fe3+ [cytosol] + H+ [cytosol] + phosphate [cytosol]

29. Folate Transport via Proton Symport
   Folate [extracellular space] + H+ [extracellular space] <=> Folate [cytosol] + H+ [cytosol]

30. D-fructose transport via PEP:Pyr PTS
   D-Fructose [extracellular space] + Phosphoenolpyruvate [cytosol] => D-Fructose 1-phosphate [cytosol] + Pyruvate [cytosol]
   Genes: Limosilactobacillus_ingluviei_MAG_01__testmultiplegenomes.RAST.CDS.521

31. Galactitol transport via PEP:Pyr PTS
   galactitol [extracellular space] + Phosphoenolpyruvate [cytosol] => Galactitol 1-phosphate [cytosol] + Pyruvate [cytosol]
   Genes: Limosilactobacillus_ingluviei_MAG_01__testmultiplegenomes.RAST.CDS.521

32. D-glucosamine transport via PEP:Pyr PTS
   D-Glucosamine [extracellular space] + Phosphoenolpyruvate [cytosol] => D-Glucosamine 6-phosphate [cytosol] + Pyruvate [cytosol]
   Genes: Limosilactobacillus_ingluviei_MAG_01__testmultiplegenomes.RAST.CDS.521

33. D-gluconate transport via proton symport, reversible
   D-gluconate [extracellular space] + H+ [extracellular space] <=> D-gluconate [cytosol] + H+ [cytosol]
   Genes: Limosilactobacillus_ingluviei_MAG_01__testmultiplegenomes.RAST.CDS.1088

34. D-glucose transport via PEP:Pyr PTS
   D-glucose [extracellular space] + Phosphoenolpyruvate [cytosol] => D-Glucose 6-phosphate [cytosol] + Pyruvate [cytosol]
   Genes: Limosilactobacillus_ingluviei_MAG_01__testmultiplegenomes.RAST.CDS.521 or (Limosilactobacillus_ingluviei_MAG_01__testmultiplegenomes.RAST.CDS.1130 or Limosilactobacillus_ingluviei_MAG_01__testmultiplegenomes.RAST.CDS.522)

35. L-glutamate transport via proton symport, reversible
   L-glutamate [extracellular space] + H+ [extracellular space] <=> L-glutamate [cytosol] + H+ [cytosol]

36. Glycine Reversible Transport via Proton Symport
   Glycine [extracellular space] + H+ [extracellular space] <=> Glycine [cytosol] + H+ [cytosol]
   Genes: Limosilactobacillus_ingluviei_MAG_01__testmultiplegenomes.RAST.CDS.754

37. guanosine transport in via proton symport
   Guanosine [extracellular space] + H+ [extracellular space] => Guanosine [cytosol] + H+ [cytosol]

38. glutathione transport
   Reduced glutathione [extracellular space] => Reduced glutathione [cytosol]

39. H2O Transport via Diffusion
   H2O [extracellular space] <=> H2O [cytosol]

40. Heme transport via ABC system, EC 3.6.3.41
   ATP [cytosol] + H2O [cytosol] + Protoheme [extracellular space] => ADP [cytosol] + H+ [cytosol] + Protoheme [cytosol] + phosphate [cytosol]

41. Mercury (Hg+2) ABC transporter
   ATP [cytosol] + H2O [cytosol] + Hg2+ [cytosol] => ADP [cytosol] + H+ [cytosol] + Hg2+ [extracellular space] + phosphate [cytosol]
   Genes: Limosilactobacillus_ingluviei_MAG_01__testmultiplegenomes.RAST.CDS.1117 or Limosilactobacillus_ingluviei_MAG_01__testmultiplegenomes.RAST.CDS.999 or Limosilactobacillus_ingluviei_MAG_01__testmultiplegenomes.RAST.CDS.969

42. L-histidine reversible transport via proton symport
   H+ [extracellular space] + L-histidine [extracellular space] <=> H+ [cytosol] + L-histidine [cytosol]

43. L-isoleucine reversible transport via proton symport
   H+ [extracellular space] + L-isoleucine [extracellular space] <=> H+ [cytosol] + L-isoleucine [cytosol]

44. potassium transport via uniport reversible (facilitated diffusion)
   potassium [extracellular space] <=> potassium [cytosol]

45. maltose transport via PEP:Pyr PTS
   Maltose [extracellular space] + Phosphoenolpyruvate [cytosol] => Maltose 6-phosphate [cytosol] + Pyruvate [cytosol]
   Genes: Limosilactobacillus_ingluviei_MAG_01__testmultiplegenomes.RAST.CDS.521

46. D-mannose transport via PEP:Pyr PTS
   D-Mannose [extracellular space] + Phosphoenolpyruvate [cytosol] => D-Mannose 6-phosphate [cytosol] + Pyruvate [cytosol]
   Genes: Limosilactobacillus_ingluviei_MAG_01__testmultiplegenomes.RAST.CDS.939 or Limosilactobacillus_ingluviei_MAG_01__testmultiplegenomes.RAST.CDS.521 or Limosilactobacillus_ingluviei_MAG_01__testmultiplegenomes.RAST.CDS.941 or Limosilactobacillus_ingluviei_MAG_01__testmultiplegenomes.RAST.CDS.941 or Limosilactobacillus_ingluviei_MAG_01__testmultiplegenomes.RAST.CDS.940

47. L-methionine reversible transport via proton symport
   H+ [extracellular space] + L-methionine [extracellular space] <=> H+ [cytosol] + L-methionine [cytosol]

48. magnesium transport via ABC system, EC 3.6.3.2
   ATP [cytosol] + H2O [cytosol] + magnesium [extracellular space] => ADP [cytosol] + H+ [cytosol] + magnesium [cytosol] + phosphate [cytosol]

49. Menaquinone Secretion/ Uptake (Menaquinone 8)
   Menaquinone 8 [cytosol] <=> Menaquinone 8 [extracellular space]

50. mannitol transport via PEP:Pyr PTS
   D-Mannitol [extracellular space] + Phosphoenolpyruvate [cytosol] => D-Mannitol 1-phosphate [cytosol] + Pyruvate [cytosol]
   Genes: Limosilactobacillus_ingluviei_MAG_01__testmultiplegenomes.RAST.CDS.521

51. manganese transport in via proton symport
   H+ [extracellular space] + Mn2+ [extracellular space] => H+ [cytosol] + Mn2+ [cytosol]

52. Uptake of Nicotinic Acid
   Nicotinate [extracellular space] => Nicotinate [cytosol]

53. Sodium Proton Antiporter (H:Na Is 1:1)
   H+ [extracellular space] + Sodium [cytosol] <=> H+ [cytosol] + Sodium [extracellular space]
   Genes: (Limosilactobacillus_ingluviei_MAG_01__testmultiplegenomes.RAST.CDS.4 or Limosilactobacillus_ingluviei_MAG_01__testmultiplegenomes.RAST.CDS.945) or (Limosilactobacillus_ingluviei_MAG_01__testmultiplegenomes.RAST.CDS.945 or Limosilactobacillus_ingluviei_MAG_01__testmultiplegenomes.RAST.CDS.4) or Limosilactobacillus_ingluviei_MAG_01__testmultiplegenomes.RAST.CDS.271 or Limosilactobacillus_ingluviei_MAG_01__testmultiplegenomes.RAST.CDS.24 or Limosilactobacillus_ingluviei_MAG_01__testmultiplegenomes.RAST.CDS.30

54. Transport of Ammonium ion
   Ammonium [extracellular space] <=> Ammonium [cytosol]

55. O2 transport in via diffusion
   O2 [extracellular space] => O2 [cytosol]

56. Lead (Pb+2) ABC transporter
   ATP [cytosol] + H2O [cytosol] + Lead [cytosol] => ADP [cytosol] + H+ [cytosol] + Lead [extracellular space] + phosphate [cytosol]
   Genes: Limosilactobacillus_ingluviei_MAG_01__testmultiplegenomes.RAST.CDS.969 or Limosilactobacillus_ingluviei_MAG_01__testmultiplegenomes.RAST.CDS.999 or Limosilactobacillus_ingluviei_MAG_01__testmultiplegenomes.RAST.CDS.1117

57. L-phenylalanine reversible transport via proton symport
   H+ [extracellular space] + L-phenylalanine [extracellular space] <=> H+ [cytosol] + L-phenylalanine [cytosol]

58. phosphate transport via ABC system, EC 3.6.3.27
   ATP [cytosol] + H2O [cytosol] + phosphate [extracellular space] => ADP [cytosol] + H+ [cytosol] + 2 phosphate [cytosol]
   Genes: Limosilactobacillus_ingluviei_MAG_01__testmultiplegenomes.RAST.CDS.759 or Limosilactobacillus_ingluviei_MAG_01__testmultiplegenomes.RAST.CDS.758 or Limosilactobacillus_ingluviei_MAG_01__testmultiplegenomes.RAST.CDS.756 or (Limosilactobacillus_ingluviei_MAG_01__testmultiplegenomes.RAST.CDS.903 or Limosilactobacillus_ingluviei_MAG_01__testmultiplegenomes.RAST.CDS.381) or Limosilactobacillus_ingluviei_MAG_01__testmultiplegenomes.RAST.CDS.757

59. Pantothenate transport via ECF transporter
   ATP [cytosol] + H2O [cytosol] + (R)-Pantothenate [extracellular space] => ADP [cytosol] + H+ [cytosol] + phosphate [cytosol] + (R)-Pantothenate [cytosol]

60. putrescine transport in via proton symport
   H+ [extracellular space] + Putrescine [extracellular space] => H+ [cytosol] + Putrescine [cytosol]

61. Ubiquinone-8 uptake via ABC transporter
   ATP [cytosol] + H2O [cytosol] + Ubiquinone-8 [extracellular space] => ADP [cytosol] + H+ [cytosol] + phosphate [cytosol] + Ubiquinone-8 [cytosol]

62. riboflavin transport in via proton symport reversible
   H+ [extracellular space] + Riboflavin [extracellular space] <=> H+ [cytosol] + Riboflavin [cytosol]

63. salicin transport via PEP:Pyr PTS
   Phosphoenolpyruvate [cytosol] + Salicin [extracellular space] => Pyruvate [cytosol] + Salicin 6-phosphate [cytosol]
   Genes: Limosilactobacillus_ingluviei_MAG_01__testmultiplegenomes.RAST.CDS.521

64. D sorbitol transport via PEPPyr PTS
   Phosphoenolpyruvate [cytosol] + D-glucitol [extracellular space] => Pyruvate [cytosol] + D-Sorbitol 6-phosphate [cytosol]
   Genes: Limosilactobacillus_ingluviei_MAG_01__testmultiplegenomes.RAST.CDS.521

65. L-serine reversible transport via proton symport
   H+ [extracellular space] + L-serine [extracellular space] <=> H+ [cytosol] + L-serine [cytosol]
   Genes: Limosilactobacillus_ingluviei_MAG_01__testmultiplegenomes.RAST.CDS.754

66. Siroheme transport via ABC system
   ATP [cytosol] + H2O [cytosol] + Siroheme [extracellular space] => ADP [cytosol] + H+ [cytosol] + phosphate [cytosol] + Siroheme [cytosol]

67. sulfate transport in via proton symport
   H+ [extracellular space] + sulfate [extracellular space] <=> H+ [cytosol] + sulfate [cytosol]

68. spermidine transport via ABC system, EC 3.6.3.31
   ATP [cytosol] + H2O [cytosol] + Spermidine [extracellular space] => ADP [cytosol] + H+ [cytosol] + phosphate [cytosol] + Spermidine [cytosol]

69. sucrose transport via PEP:Pyr PTS
   Phosphoenolpyruvate [cytosol] + Sucrose [extracellular space] => Pyruvate [cytosol] + Sucrose 6-phosphate [cytosol]
   Genes: Limosilactobacillus_ingluviei_MAG_01__testmultiplegenomes.RAST.CDS.163 or Limosilactobacillus_ingluviei_MAG_01__testmultiplegenomes.RAST.CDS.163 or Limosilactobacillus_ingluviei_MAG_01__testmultiplegenomes.RAST.CDS.521 or Limosilactobacillus_ingluviei_MAG_01__testmultiplegenomes.RAST.CDS.163

70. Thymidine Transport in via Proton Symport Reversible
   H+ [extracellular space] + Thymidine [extracellular space] <=> H+ [cytosol] + Thymidine [cytosol]

71. thiamine transport via ABC system
   ATP [cytosol] + H2O [cytosol] + Thiamin [extracellular space] => ADP [cytosol] + H+ [cytosol] + phosphate [cytosol] + Thiamin [cytosol]
   Genes: Limosilactobacillus_ingluviei_MAG_01__testmultiplegenomes.RAST.CDS.948 or Limosilactobacillus_ingluviei_MAG_01__testmultiplegenomes.RAST.CDS.947

72. trehalose transport via PEP:Pyr PTS, EC 2.7.1.69
   Phosphoenolpyruvate [cytosol] + Trehalose [extracellular space] => Pyruvate [cytosol] + alpha,alpha-Trehalose 6-phosphate [cytosol]
   Genes: Limosilactobacillus_ingluviei_MAG_01__testmultiplegenomes.RAST.CDS.1035 or Limosilactobacillus_ingluviei_MAG_01__testmultiplegenomes.RAST.CDS.1035 or Limosilactobacillus_ingluviei_MAG_01__testmultiplegenomes.RAST.CDS.1035 or Limosilactobacillus_ingluviei_MAG_01__testmultiplegenomes.RAST.CDS.521

73. L-tryptophan reversible transport via proton symport
   H+ [extracellular space] + L-tryptophan [extracellular space] <=> H+ [cytosol] + L-tryptophan [cytosol]

74. Tetradecanoate transport via proton symport
   H+ [extracellular space] + tetradecanoate (n-C14:0) [extracellular space] => H+ [cytosol] + tetradecanoate (n-C14:0) [cytosol]

75. L-tyrosine reversible transport via proton symport
   H+ [extracellular space] + L-tyrosine [extracellular space] <=> H+ [cytosol] + L-tyrosine [cytosol]

76. uracil transport in via proton symport
   H+ [extracellular space] + uracil [extracellular space] => H+ [cytosol] + uracil [cytosol]
   Genes: Limosilactobacillus_ingluviei_MAG_01__testmultiplegenomes.RAST.CDS.469 or Limosilactobacillus_ingluviei_MAG_01__testmultiplegenomes.RAST.CDS.469

77. L-valine reversible transport via proton symport
   H+ [extracellular space] + L-valine [extracellular space] <=> H+ [cytosol] + L-valine [cytosol]

78. xanthine transport in via proton symport
   H+ [extracellular space] + Xanthine [extracellular space] => H+ [cytosol] + Xanthine [cytosol]
   Genes: Limosilactobacillus_ingluviei_MAG_01__testmultiplegenomes.RAST.CDS.845

79. zinc transport via ABC system, EC 3.6.3.5
   ATP [cytosol] + H2O [cytosol] + Zinc [extracellular space] => ADP [cytosol] + H+ [cytosol] + phosphate [cytosol] + Zinc [cytosol]
   Genes: Limosilactobacillus_ingluviei_MAG_01__testmultiplegenomes.RAST.CDS.60 or Limosilactobacillus_ingluviei_MAG_01__testmultiplegenomes.RAST.CDS.62 or Limosilactobacillus_ingluviei_MAG_01__testmultiplegenomes.RAST.CDS.61

80. Copper transport via ABC system, EC 3.6.3.4
   ATP [cytosol] + Cu2+ [extracellular space] + H2O [cytosol] => ADP [cytosol] + Cu2+ [cytosol] + H+ [cytosol] + phosphate [cytosol]
   Genes: Limosilactobacillus_ingluviei_MAG_01__testmultiplegenomes.RAST.CDS.1117 or Limosilactobacillus_ingluviei_MAG_01__testmultiplegenomes.RAST.CDS.999 or Limosilactobacillus_ingluviei_MAG_01__testmultiplegenomes.RAST.CDS.969

81. Copper export via ATPase, EC 3.6.3, 3.6.3.4
   ATP [cytosol] + Cu2+ [cytosol] + H2O [cytosol] => ADP [cytosol] + Cu2+ [extracellular space] + H+ [cytosol] + phosphate [cytosol]
   Genes: Limosilactobacillus_ingluviei_MAG_01__testmultiplegenomes.RAST.CDS.969 or Limosilactobacillus_ingluviei_MAG_01__testmultiplegenomes.RAST.CDS.999 or Limosilactobacillus_ingluviei_MAG_01__testmultiplegenomes.RAST.CDS.1117

82. L-lysine reversible transport via proton symport
   H+ [extracellular space] + L-lysine [extracellular space] <=> H+ [cytosol] + L-lysine [cytosol]
   Genes: Limosilactobacillus_ingluviei_MAG_01__testmultiplegenomes.RAST.CDS.431 or Limosilactobacillus_ingluviei_MAG_01__testmultiplegenomes.RAST.CDS.144

83. L-lysine transport out via proton antiport (cytoplasm to extracellular)
   H+ [extracellular space] + L-lysine [cytosol] => H+ [cytosol] + L-lysine [extracellular space]